GCA_000742135.1 (dienerlab/2026_strain_course): BAI-PWY
Organism: an organism or community that the file does not name
4 reactions and 2 genes.

reaction | equation | compartment | EC | gene rule | PMID
BAI3OXO-OXRED-RXN | NAD + 3-dehydrocholoyl-CoA => H+ + NADH + 3-dehydro-delta4-choloyl-CoA | cytosol | 1.3.1.115 | KN046818_1_3048 or KN046818_1_533 | -
3-dehydro-bile acid Δ4,6-reductase | H+ + NADH + 12alpha-Hydroxy-3-oxochola-4,6-dienoate => NAD + 12-alpha-hydroxy-3 oxochol-4-enoate | cytosol | 1.3.1.116 | KN046818_1_3048 or KN046818_1_533 | -
3-oxocholoyl-CoA 4-desaturase | NAD + 3-dehydrochenodeoxycholoyl-CoA <=> H+ + NADH + 7alpha-hydroxy-3-oxochol-4-en-24-oyl-CoA | cytosol | 1.3.1.115 | KN046818_1_3048 or KN046818_1_533 | -
3-dehydro-bile acid Δ4,6-reductase | H+ + NADH + 3-oxochol-4,6-dienoate-c0 => NAD + 3-oxochol-4-en-24-oate-c0 | cytosol | 1.3.1.116 | KN046818_1_3048 or KN046818_1_533 | -

Genes: KN046818_1_3048, KN046818_1_533